AGORA2 Escherichia coli p0305293 14: Transport, periplasmatic (part 3 of 6)
Organism: Escherichia coli p0305293 14
1143 reactions.

372. cerivastatin-M23 diffusion extracellular to periplasm (CRVSM23tex)
   cerivastatin-M23 [extracellular space] ⇌ cerivastatin-M23 [periplasm]

373. cytosine diffusion extracellular to periplasm (CSNtex)
   cytosine [extracellular space] ⇌ cytosine [periplasm]

374. cytosine transport in via proton symport, periplasmatic (CSNt2pp)
   cytosine [periplasm] + H+ [periplasm] → cytosine [cytosol] + H+ [cytosol]

375. crotonobetaine diffusion extracellular to periplasm (CTBTtex)
   crotonobetaine [extracellular space] ⇌ crotonobetaine [periplasm]

376. Crotonobetaine transport, periplasmatic (CTBTtpp)
   crotonobetaine [cytosol] → crotonobetaine [periplasm]

377. Cu2+ diffusion extracellular to periplasm (CU2tex)
   Cu2+ [extracellular space] ⇌ Cu2+ [periplasm]

378. Copper transport via ABC system, periplasmatic (Cuabcpp)
   ATP [cytosol] + Cu2+ [periplasm] + H2O [cytosol] → ADP [cytosol] + Cu2+ [cytosol] + H+ [cytosol] + phosphate [cytosol]

379. Copper export via ATPase, periplasmatic (Cut1pp)
   ATP [cytosol] + Cu2+ [cytosol] + H2O [cytosol] → ADP [cytosol] + Cu2+ [periplasm] + H+ [cytosol] + phosphate [cytosol]

380. cerivastatin-M1-glucuronide diffusion extracellular to periplasm (CVM1GLUCtex)
   cerivastatin-M1-glucuronide [extracellular space] ⇌ cerivastatin-M1-glucuronide [periplasm]

381. Glucuronate transport in via proton symport cerivastatin-M1-glucuronide, periplasmatic (CVM1GLUCt2pp)
   cerivastatin-M1-glucuronide [periplasm] + H+ [periplasm] → cerivastatin-M1-glucuronide [cytosol] + H+ [cytosol]

382. cerivastatin-M23-glucuronide diffusion extracellular to periplasm (CVM23GLUCtex)
   cerivastatin-M23-glucuronide [extracellular space] ⇌ cerivastatin-M23-glucuronide [periplasm]

383. Glucuronate transport in via proton symport cerivastatin-M23-glucuronide, periplasmatic (CVM23GLUCt2pp)
   cerivastatin-M23-glucuronide [periplasm] + H+ [periplasm] → cerivastatin-M23-glucuronide [cytosol] + H+ [cytosol]

384. Cyanate diffusion extracellular to periplasm (CYNTtex)
   Cyanate [extracellular space] ⇌ Cyanate [periplasm]

385. Cyanate transport via proton symport, periplasmatic (CYNTt2pp)
   Cyanate [periplasm] + H+ [periplasm] → Cyanate [cytosol] + H+ [cytosol]

386. Cytidine diffusion extracellular to periplasm (CYTDtex)
   Cytidine [extracellular space] ⇌ Cytidine [periplasm]

387. cytidine transport in via proton symport, periplasmatic (CYTDt2pp)
   Cytidine [periplasm] + H+ [periplasm] → Cytidine [cytosol] + H+ [cytosol]

388. Cytidine Transport in via Sodium Symport, periplasmatic (CYTDt4pp)
   Cytidine [periplasm] + Sodium [periplasm] → Cytidine [cytosol] + Sodium [cytosol]

389. Clonazepam diffusion extracellular to periplasm (CZPtex)
   Clonazepam [extracellular space] ⇌ Clonazepam [periplasm]

390. Deaminated Amiodarone Glucuronide (M14) diffusion extracellular to periplasm (DAA_GLCtex)
   Deaminated Amiodarone Glucuronide (M14) [extracellular space] ⇌ Deaminated Amiodarone Glucuronide (M14) [periplasm]

391. Glucuronate transport in via proton symport Deaminated Amiodarone Glucuronide (M14), periplasmatic (DAA_GLCt2pp)
   Deaminated Amiodarone Glucuronide (M14) [periplasm] + H+ [periplasm] → Deaminated Amiodarone Glucuronide (M14) [cytosol] + H+ [cytosol]

392. beta-glucuronidase reaction product export Deaminated Amiodarone (M5), periplasmatic (DAAtepp)
   Deaminated Amiodarone (M5) [cytosol] → Deaminated Amiodarone (M5) [periplasm]

393. Deaminated Amiodarone (M5) diffusion extracellular to periplasm (DAAtex)
   Deaminated Amiodarone (M5) [extracellular space] ⇌ Deaminated Amiodarone (M5) [periplasm]

394. 2-deoxyadenosine diffusion extracellular to periplasm (DAD_2tex)
   2-deoxyadenosine [extracellular space] ⇌ 2-deoxyadenosine [periplasm]

395. deoxyadenosine transport in via proton symport reversible, periplasmatic (DADNt2rpp)
   2-deoxyadenosine [periplasm] + H+ [periplasm] ⇌ 2-deoxyadenosine [cytosol] + H+ [cytosol]

396. Diclofenac Acyl Glucuronide diffusion extracellular to periplasm (DCF_GLCtex)
   Diclofenac Acyl Glucuronide [extracellular space] ⇌ Diclofenac Acyl Glucuronide [periplasm]

397. Glucuronate transport in via proton symport Diclofenac Acyl Glucuronide, periplasmatic (DCF_GLCt2pp)
   Diclofenac Acyl Glucuronide [periplasm] + H+ [periplasm] → Diclofenac Acyl Glucuronide [cytosol] + H+ [cytosol]

398. beta-glucuronidase reaction product export Diclofenac, periplasmatic (DCFtepp)
   Diclofenac [cytosol] → Diclofenac [periplasm]

399. Diclofenac diffusion extracellular to periplasm (DCFtex)
   Diclofenac [extracellular space] ⇌ Diclofenac [periplasm]

400. Deoxycytidine diffusion extracellular to periplasm (DCYTtex)
   Deoxycytidine [extracellular space] ⇌ Deoxycytidine [periplasm]

401. deoxycytidine transport in via proton symport reversible, periplasmatic (DCYTt2rpp)
   Deoxycytidine [periplasm] + H+ [periplasm] ⇌ Deoxycytidine [cytosol] + H+ [cytosol]

402. Di-N-Desethylamiodarone Glucuronide Conjugate (DDEA_Glc)  diffusion extracellular to periplasm (DDEA_GLCtex)
   Di-N-Desethylamiodarone Glucuronide Conjugate (DDEA_Glc) [extracellular space] ⇌ Di-N-Desethylamiodarone Glucuronide Conjugate (DDEA_Glc) [periplasm]

403. Glucuronate transport in via proton symport Di-N-Desethylamiodarone Glucuronide Conjugate (DDEA_Glc), periplasmatic (DDEA_GLCt2pp)
   Di-N-Desethylamiodarone Glucuronide Conjugate (DDEA_Glc) [periplasm] + H+ [periplasm] → Di-N-Desethylamiodarone Glucuronide Conjugate (DDEA_Glc) [cytosol] + H+ [cytosol]

404. beta-glucuronidase reaction product export Di-N-Desethylamiodarone (DDEA), periplasmatic (DDEAtepp)
   Di-N-Desethylamiodarone (DDEA) [cytosol] → Di-N-Desethylamiodarone (DDEA) [periplasm]

405. Di-N-Desethylamiodarone (DDEA)  diffusion extracellular to periplasm (DDEAtex)
   Di-N-Desethylamiodarone (DDEA) [extracellular space] ⇌ Di-N-Desethylamiodarone (DDEA) [periplasm]

406. Desmethylastemozole Glucuronide diffusion extracellular to periplasm (DES_ASTZL_GLCtex)
   Desmethylastemozole Glucuronide [extracellular space] ⇌ Desmethylastemozole Glucuronide [periplasm]

407. Glucuronate transport in via proton symport Desmethylastemozole Glucuronide, periplasmatic (DES_ASTZL_GLCt2pp)
   Desmethylastemozole Glucuronide [periplasm] + H+ [periplasm] → Desmethylastemozole Glucuronide [cytosol] + H+ [cytosol]

408. beta-glucuronidase reaction product export Desmethylastemizole, periplasmatic (DES_ASTZLtepp)
   Desmethylastemizole [cytosol] → Desmethylastemizole [periplasm]

409. Desmethylastemizole diffusion extracellular to periplasm (DES_ASTZLtex)
   Desmethylastemizole [extracellular space] ⇌ Desmethylastemizole [periplasm]

410. Gemcitabine diffusion extracellular to periplasm (DFDCYTDtex)
   Gemcitabine [extracellular space] ⇌ Gemcitabine [periplasm]

411. Cytidine Deaminase (Gemcitabine), periplasmatic (DFDCYTDDepp)
   Gemcitabine + H2O + H+ → 2,2-Difluorodeoxyuridine + Ammonium  (periplasm)

412. 2,2-Difluorodeoxyuridine diffusion extracellular to periplasm (DFDURItex)
   2,2-Difluorodeoxyuridine [extracellular space] ⇌ 2,2-Difluorodeoxyuridine [periplasm]

413. Deoxyguanosine diffusion extracellular to periplasm (DGSNtex)
   Deoxyguanosine [extracellular space] ⇌ Deoxyguanosine [periplasm]

414. deoxyguanosine transport in via proton symport, periplasmatic (DGSNt2pp)
   Deoxyguanosine [periplasm] + H+ [periplasm] → Deoxyguanosine [cytosol] + H+ [cytosol]

415. 5,6-Dihydro-5-fluorouracil diffusion extracellular to periplasm (DH5FURAtex)
   5,6-Dihydro-5-fluorouracil [extracellular space] ⇌ 5,6-Dihydro-5-fluorouracil [periplasm]

416. 5,6-Dihydro 5-Fluoro Uracil Transport via Faciliated Diffusion, periplasmatic (DH5FURAtpp)
   5,6-Dihydro-5-fluorouracil [periplasm] ⇌ 5,6-Dihydro-5-fluorouracil [cytosol]

417. 2,3-dihydroxicinnamic acid diffusion extracellular to periplasm (DHCINNMtex)
   2,3-dihydroxicinnamic acid [extracellular space] ⇌ 2,3-dihydroxicinnamic acid [periplasm]

418. 2,3-dihydroxicinnamic acid transport in via proton symport reversible, periplasmatic (DHCINNMt2rpp)
   2,3-dihydroxicinnamic acid [periplasm] + H+ [periplasm] ⇌ 2,3-dihydroxicinnamic acid [cytosol] + H+ [cytosol]

419. 3-(2,3-Dihydroxyphenyl)propanoate diffusion extracellular to periplasm (DHPPPNtex)
   3-(2,3-Dihydroxyphenyl)propanoate [extracellular space] ⇌ 3-(2,3-Dihydroxyphenyl)propanoate [periplasm]

420. 3-(2,3-Dihydroxyphenyl)propanoate transport in via proton symport reversible, periplasmatic (DHPPPNt2rpp)
   3-(2,3-Dihydroxyphenyl)propanoate [periplasm] + H+ [periplasm] ⇌ 3-(2,3-Dihydroxyphenyl)propanoate [cytosol] + H+ [cytosol]

421. Digoxin 16-Glucuronide diffusion extracellular to periplasm (DIGOXIN_GLCtex)
   Digoxin 16-Glucuronide [extracellular space] ⇌ Digoxin 16-Glucuronide [periplasm]

422. Glucuronate transport in via proton symport Digoxin 16-Glucuronide, periplasmatic (DIGOXIN_GLCt2pp)
   Digoxin 16-Glucuronide [periplasm] + H+ [periplasm] → Digoxin 16-Glucuronide [cytosol] + H+ [cytosol]

423. beta-glucuronidase reaction product export Digoxin, periplasmatic (DIGOXINtepp)
   Digoxin [cytosol] → Digoxin [periplasm]

424. Digoxin diffusion extracellular to periplasm (DIGOXINtex)
   Digoxin [extracellular space] ⇌ Digoxin [periplasm]

425. Deoxyinosine diffusion extracellular to periplasm (DINtex)
   Deoxyinosine [extracellular space] ⇌ Deoxyinosine [periplasm]

426. deoxyinosine transport in via proton symport, periplasmatic (DINSt2pp)
   Deoxyinosine [periplasm] + H+ [periplasm] → Deoxyinosine [cytosol] + H+ [cytosol]

427. Deleobuvir Glucuronide diffusion extracellular to periplasm (DLB_GLCtex)
   Deleobuvir Glucuronide [extracellular space] ⇌ Deleobuvir Glucuronide [periplasm]

428. Glucuronate transport in via proton symport Deleobuvir Glucuronide, periplasmatic (DLB_GLCt2pp)
   Deleobuvir Glucuronide [periplasm] + H+ [periplasm] → Deleobuvir Glucuronide [cytosol] + H+ [cytosol]

429. beta-glucuronidase reaction product export Deleobuvir, periplasmatic (DLBtepp)
   Deleobuvir [cytosol] → Deleobuvir [periplasm]

430. Deleobuvir diffusion extracellular to periplasm (DLBtex)
   Deleobuvir [extracellular space] ⇌ Deleobuvir [periplasm]

431. Dimethylamine diffusion extracellular to periplasm (DMAtex)
   Dimethylamine [extracellular space] ⇌ Dimethylamine [periplasm]

432. Dimethylamine transport via proton symport, reversible, periplasmatic (DMAt2rpp)
   Dimethylamine [periplasm] + H+ [periplasm] ⇌ Dimethylamine [cytosol] + H+ [cytosol]

433. Dimethyl sulfoxide diffusion extracellular to periplasm (DMSOtex)
   Dimethyl sulfoxide [extracellular space] ⇌ Dimethyl sulfoxide [periplasm]

434. Dimethyl sulfide diffusion extracellular to periplasm (DMStex)
   Dimethyl sulfide [extracellular space] ⇌ Dimethyl sulfide [periplasm]

435. beta-glucuronidase reaction product export 5-O-Desmethyl Donepezil, periplasmatic (DNPZ_5DEStepp)
   5-O-Desmethyl Donepezil [cytosol] → 5-O-Desmethyl Donepezil [periplasm]

436. 5-O-Desmethyl Donepezil diffusion extracellular to periplasm (DNPZ_5DEStex)
   5-O-Desmethyl Donepezil [extracellular space] ⇌ 5-O-Desmethyl Donepezil [periplasm]

437. beta-glucuronidase reaction product export 6-O-Desmethyldonepezil, periplasmatic (DNPZ_6DEStepp)
   6-O-Desmethyldonepezil [cytosol] → 6-O-Desmethyldonepezil [periplasm]

438. 6-O-Desmethyldonepezil diffusion extracellular to periplasm (DNPZ_6DEStex)
   6-O-Desmethyldonepezil [extracellular space] ⇌ 6-O-Desmethyldonepezil [periplasm]

439. Donepezil Metabolite M11 diffusion extracellular to periplasm (DNPZ_M11tex)
   Donepezil Metabolite M11 [extracellular space] ⇌ Donepezil Metabolite M11 [periplasm]

440. Glucuronate transport in via proton symport Donepezil Metabolite M11, periplasmatic (DNPZ_M11t2pp)
   Donepezil Metabolite M11 [periplasm] + H+ [periplasm] → Donepezil Metabolite M11 [cytosol] + H+ [cytosol]

441. Donepezil Metabolite M12 diffusion extracellular to periplasm (DNPZ_M12tex)
   Donepezil Metabolite M12 [extracellular space] ⇌ Donepezil Metabolite M12 [periplasm]

442. Glucuronate transport in via proton symport Donepezil Metabolite M12, periplasmatic (DNPZ_M12t2pp)
   Donepezil Metabolite M12 [periplasm] + H+ [periplasm] → Donepezil Metabolite M12 [cytosol] + H+ [cytosol]

443. Donepezil Metabolite M13 diffusion extracellular to periplasm (DNPZ_M13tex)
   Donepezil Metabolite M13 [extracellular space] ⇌ Donepezil Metabolite M13 [periplasm]

444. Glucuronate transport in via proton symport Donepezil Metabolite M13, periplasmatic (DNPZ_M13t2pp)
   Donepezil Metabolite M13 [periplasm] + H+ [periplasm] → Donepezil Metabolite M13 [cytosol] + H+ [cytosol]

445. Donepezil Metabolite M14 diffusion extracellular to periplasm (DNPZ_M14tex)
   Donepezil Metabolite M14 [extracellular space] ⇌ Donepezil Metabolite M14 [periplasm]

446. Glucuronate transport in via proton symport Donepezil Metabolite M14, periplasmatic (DNPZ_M14t2pp)
   Donepezil Metabolite M14 [periplasm] + H+ [periplasm] → Donepezil Metabolite M14 [cytosol] + H+ [cytosol]

447. beta-glucuronidase reaction product export Donepezil Metabolite M9, periplasmatic (DNPZ_M9tepp)
   Donepezil Metabolite M9 [cytosol] → Donepezil Metabolite M9 [periplasm]

448. Donepezil Metabolite M9 diffusion extracellular to periplasm (DNPZ_M9tex)
   Donepezil Metabolite M9 [extracellular space] ⇌ Donepezil Metabolite M9 [periplasm]

449. Etravarine Dihydroxylated Glucuronide diffusion extracellular to periplasm (DOH_ETR_GLCtex)
   Etravarine Dihydroxylated Glucuronide [extracellular space] ⇌ Etravarine Dihydroxylated Glucuronide [periplasm]

450. Glucuronate transport in via proton symport Etravarine Dihydroxylated Glucuronide, periplasmatic (DOH_ETR_GLCt2pp)
   Etravarine Dihydroxylated Glucuronide [periplasm] + H+ [periplasm] → Etravarine Dihydroxylated Glucuronide [cytosol] + H+ [cytosol]

451. beta-glucuronidase reaction product export Etravarine Dihydroxylated (M4  M5  M6), periplasmatic (DOH_ETRtepp)
   Etravarine Dihydroxylated (M4, M5, M6) [cytosol] → Etravarine Dihydroxylated (M4, M5, M6) [periplasm]

452. Etravarine Dihydroxylated (M4, M5, M6) diffusion extracellular to periplasm (DOH_ETRtex)
   Etravarine Dihydroxylated (M4, M5, M6) [extracellular space] ⇌ Etravarine Dihydroxylated (M4, M5, M6) [periplasm]

453. Dihydroxyvoriconazole Glucuronide diffusion extracellular to periplasm (DOH_VCZ_GLCtex)
   Dihydroxyvoriconazole Glucuronide [extracellular space] ⇌ Dihydroxyvoriconazole Glucuronide [periplasm]

454. Glucuronate transport in via proton symport Dihydroxyvoriconazole Glucuronide, periplasmatic (DOH_VCZ_GLCt2pp)
   Dihydroxyvoriconazole Glucuronide [periplasm] + H+ [periplasm] → Dihydroxyvoriconazole Glucuronide [cytosol] + H+ [cytosol]

455. beta-glucuronidase reaction product export Dihydroxyvoriconazole, periplasmatic (DOH_VCZtepp)
   Dihydroxyvoriconazole [cytosol] → Dihydroxyvoriconazole [periplasm]

456. Dihydroxyvoriconazole diffusion extracellular to periplasm (DOH_VCZtex)
   Dihydroxyvoriconazole [extracellular space] ⇌ Dihydroxyvoriconazole [periplasm]

457. 2-deoxy-D-ribose diffusion extracellular to periplasm (DRIBtex)
   2-deoxy-D-ribose [extracellular space] ⇌ 2-deoxy-D-ribose [periplasm]

458. Deoxyribose transport via ABC system, periplasmatic (DRIBabcpp)
   ATP [cytosol] + 2-deoxy-D-ribose [periplasm] + H2O [cytosol] → ADP [cytosol] + 2-deoxy-D-ribose [cytosol] + H+ [cytosol] + phosphate [cytosol]

459. Deoxyuridine diffusion extracellular to periplasm (DURItex)
   Deoxyuridine [extracellular space] ⇌ Deoxyuridine [periplasm]

460. deoxyuridine transport in via proton symport, periplasmatic (DURIt2pp)
   Deoxyuridine [periplasm] + H+ [periplasm] → Deoxyuridine [cytosol] + H+ [cytosol]

461. Dextrorphan O-Glucuronide diffusion extracellular to periplasm (DXO_GLCtex)
   Dextrorphan O-Glucuronide [extracellular space] ⇌ Dextrorphan O-Glucuronide [periplasm]

462. Glucuronate transport in via proton symport Dextrorphan O-Glucuronide, periplasmatic (DXO_GLCt2pp)
   Dextrorphan O-Glucuronide [periplasm] + H+ [periplasm] → Dextrorphan O-Glucuronide [cytosol] + H+ [cytosol]

463. beta-glucuronidase reaction product export Dextrorphan, periplasmatic (DXOtepp)
   Dextrorphan [cytosol] → Dextrorphan [periplasm]

464. Dextrorphan diffusion extracellular to periplasm (DXOtex)
   Dextrorphan [extracellular space] ⇌ Dextrorphan [periplasm]

465. Efavirenz Glucuronide diffusion extracellular to periplasm (EFV_GLCtex)
   Efavirenz Glucuronide [extracellular space] ⇌ Efavirenz Glucuronide [periplasm]

466. Glucuronate transport in via proton symport Efavirenz Glucuronide, periplasmatic (EFV_GLCt2pp)
   Efavirenz Glucuronide [periplasm] + H+ [periplasm] → Efavirenz Glucuronide [cytosol] + H+ [cytosol]

467. beta-glucuronidase reaction product export Efavirenz, periplasmatic (EFVtepp)
   Efavirenz [cytosol] → Efavirenz [periplasm]

468. Efavirenz diffusion extracellular to periplasm (EFVtex)
   Efavirenz [extracellular space] ⇌ Efavirenz [periplasm]

469. Eltrombopag Glucuronide (M2) diffusion extracellular to periplasm (ELTR_GLCtex)
   Eltrombopag Glucuronide (M2) [extracellular space] ⇌ Eltrombopag Glucuronide (M2) [periplasm]

470. Glucuronate transport in via proton symport Eltrombopag Glucuronide (M2), periplasmatic (ELTR_GLCt2pp)
   Eltrombopag Glucuronide (M2) [periplasm] + H+ [periplasm] → Eltrombopag Glucuronide (M2) [cytosol] + H+ [cytosol]

471. Eltrombopag M3 (Glucuronide Conjugate) diffusion extracellular to periplasm (ELTR_M3tex)
   Eltrombopag M3 (Glucuronide Conjugate) [extracellular space] ⇌ Eltrombopag M3 (Glucuronide Conjugate) [periplasm]

472. Glucuronate transport in via proton symport Eltrombopag M3 (Glucuronide Conjugate), periplasmatic (ELTR_M3t2pp)
   Eltrombopag M3 (Glucuronide Conjugate) [periplasm] + H+ [periplasm] → Eltrombopag M3 (Glucuronide Conjugate) [cytosol] + H+ [cytosol]

473. Eltrombopag M4 (Glucuronide Conjugate) diffusion extracellular to periplasm (ELTR_M4tex)
   Eltrombopag M4 (Glucuronide Conjugate) [extracellular space] ⇌ Eltrombopag M4 (Glucuronide Conjugate) [periplasm]

474. Glucuronate transport in via proton symport Eltrombopag M4 (Glucuronide Conjugate), periplasmatic (ELTR_M4t2pp)
   Eltrombopag M4 (Glucuronide Conjugate) [periplasm] + H+ [periplasm] → Eltrombopag M4 (Glucuronide Conjugate) [cytosol] + H+ [cytosol]

475. beta-glucuronidase reaction product export Eltrombopag, periplasmatic (ELTRtepp)
   Eltrombopag [cytosol] → Eltrombopag [periplasm]

476. Eltrombopag diffusion extracellular to periplasm (ELTRtex)
   Eltrombopag [extracellular space] ⇌ Eltrombopag [periplasm]

477. 17beta-estradiol 3-glucosiduronic acid diffusion extracellular to periplasm (ESTRADIOLGLCtex)
   17beta-estradiol 3-glucosiduronic acid [extracellular space] ⇌ 17beta-estradiol 3-glucosiduronic acid [periplasm]

478. Glucuronate transport in via proton symport estradiol-17-glucuronide, periplasmatic (ESTRADIOLGLCt2ipp)
   17beta-estradiol 3-glucosiduronic acid [periplasm] + H+ [periplasm] → 17beta-estradiol 3-glucosiduronic acid [cytosol] + H+ [cytosol]

479. beta-glucuronidase reaction product export estradiol, periplasmatic (ESTRADIOLtepp)
   Estradiol c [cytosol] → Estradiol c [periplasm]

480. estradiol diffusion extracellular to periplasm (ESTRADIOLtex)
   Estradiol c [extracellular space] ⇌ Estradiol c [periplasm]

481. 16-Glucuronide-estriol diffusion extracellular to periplasm (ESTRIOLGLCtex)
   16-Glucuronide-estriol [extracellular space] ⇌ 16-Glucuronide-estriol [periplasm]

482. Glucuronate transport in via proton symport estriol-16-glucuronide, periplasmatic (ESTRIOLGLCt2pp)
   16-Glucuronide-estriol [periplasm] + H+ [periplasm] → 16-Glucuronide-estriol [cytosol] + H+ [cytosol]

483. beta-glucuronidase reaction product export estriol, periplasmatic (ESTRIOLtepp)
   Estriol c [cytosol] → Estriol c [periplasm]

484. estriol diffusion extracellular to periplasm (ESTRIOLtex)
   Estriol c [extracellular space] ⇌ Estriol c [periplasm]

485. estrone 3-glucosiduronic acid diffusion extracellular to periplasm (ESTRONEGLCtex)
   estrone 3-glucosiduronic acid [extracellular space] ⇌ estrone 3-glucosiduronic acid [periplasm]

486. Glucuronate transport in via proton symport Estrone-3-glucuronide, periplasmatic (ESTRONEGLCt2pp)
   estrone 3-glucosiduronic acid [periplasm] + H+ [periplasm] → estrone 3-glucosiduronic acid [cytosol] + H+ [cytosol]

487. estrone diffusion extracellular to periplasm (ESTRONEtex)
   Estrone cytosol [extracellular space] ⇌ Estrone cytosol [periplasm]

488. beta-glucuronidase reaction product export estrone, periplasmatic (ESTRONEtpp)
   Estrone cytosol [cytosol] → Estrone cytosol [periplasm]

489. etha[c] diffusion extracellular to periplasm (ETHAtex)
   Ethanolamine [extracellular space] ⇌ Ethanolamine [periplasm]

490. Ethanolamine transport in via proton symport, periplasmatic (ETHAt2pp)
   Ethanolamine [periplasm] + H+ [periplasm] → Ethanolamine [cytosol] + H+ [cytosol]

491. ethanesulfonate diffusion extracellular to periplasm (ETHSO3tex)
   ethanesulfonate [extracellular space] ⇌ ethanesulfonate [periplasm]

492. ethanesulfonate transport via ABC system, periplasmatic (ETHSO3abcpp)
   ATP [cytosol] + ethanesulfonate [periplasm] + H2O [cytosol] → ADP [cytosol] + ethanesulfonate [cytosol] + H+ [cytosol] + phosphate [cytosol]

493. ethanol diffusion extracellular to periplasm (ETOHtex)
   Ethanol [extracellular space] ⇌ Ethanol [periplasm]

494. ethanol reversible transport via proton symport, periplasmatic (ETOHt2rpp)
   Ethanol [periplasm] + H+ [periplasm] ⇌ Ethanol [cytosol] + H+ [cytosol]

495. Ezetimibe Glucuronide diffusion extracellular to periplasm (EZTMB_GLCtex)
   Ezetimibe Glucuronide [extracellular space] ⇌ Ezetimibe Glucuronide [periplasm]

496. Glucuronate transport in via proton symport Ezetimibe Glucuronide, periplasmatic (EZTMB_GLCt2pp)
   Ezetimibe Glucuronide [periplasm] + H+ [periplasm] → Ezetimibe Glucuronide [cytosol] + H+ [cytosol]

497. beta-glucuronidase reaction product export Ezetimibe, periplasmatic (EZTMBtepp)
   Ezetimibe [cytosol] → Ezetimibe [periplasm]

498. Ezetimibe diffusion extracellular to periplasm (EZTMBtex)
   Ezetimibe [extracellular space] ⇌ Ezetimibe [periplasm]

499. formaldehyde diffusion extracellular to periplasm (FALDtex)
   formaldehyde [extracellular space] ⇌ formaldehyde [periplasm]

500. Free Diffusion, periplasmatic (r1421pp)
   formaldehyde [periplasm] ⇌ formaldehyde [cytosol]

501. 5-Fluorocytosine diffusion extracellular to periplasm (FCSNtex)
   5-Fluorocytosine [extracellular space] ⇌ 5-Fluorocytosine [periplasm]

502. 5-fluorocytosine transport via Faciliated Diffusion, periplasmatic (FCSNtpp)
   5-Fluorocytosine [periplasm] ⇌ 5-Fluorocytosine [cytosol]

503. Fe2+ diffusion extracellular to periplasm (FE2tex)
   Fe2+ [extracellular space] ⇌ Fe2+ [periplasm]

504. iron (II) transport via ABC system, periplasmatic (FE2abcpp)
   ATP [cytosol] + Fe2+ [periplasm] + H2O [cytosol] → ADP [cytosol] + Fe2+ [cytosol] + H+ [cytosol] + phosphate [cytosol]

505. Fe3+ diffusion extracellular to periplasm (FE3tex)
   Fe3+ [extracellular space] ⇌ Fe3+ [periplasm]

506. iron (III) transport via ABC system, periplasmatic (FE3abcpp), EC 3.6.3.30
   ATP [cytosol] + Fe3+ [periplasm] + H2O [cytosol] → ADP [cytosol] + Fe3+ [cytosol] + H+ [cytosol] + phosphate [cytosol]

507. iron III transport, periplasmatic (FE3t4pp)
   Fe3+ [periplasm] → Fe3+ [cytosol]

508. Ferrichrome diffusion extracellular to periplasm (FECRMtex)
   Ferrichrome [extracellular space] ⇌ Ferrichrome [periplasm]

509. Ferrichrome transport via ABC module, periplasmatic (FECRMabcpp), EC 3.6.3.34
   ATP [cytosol] + Ferrichrome [periplasm] + H2O [cytosol] → ADP [cytosol] + Ferrichrome [cytosol] + H+ [cytosol] + phosphate [cytosol]

510. Folate secretion, periplasmatic (FOLtepp)
   Folate [cytosol] → Folate [periplasm]

511. Folate diffusion extracellular to periplasm (FOLtex)
   Folate [extracellular space] ⇌ Folate [periplasm]

512. Formate diffusion extracellular to periplasm (FORtex)
   Formate [extracellular space] ⇌ Formate [periplasm]

513. formate transport via diffusion, periplasmatic (FORtpp)
   Formate [periplasm] ⇌ Formate [cytosol]

514. D-Fructuronate diffusion extracellular to periplasm (FRUURtex)
   D-Fructuronate [extracellular space] ⇌ D-Fructuronate [periplasm]

515. D-fructuronate transport via proton symport, reversible, periplasmatic (FRUURt2rpp)
   D-Fructuronate [periplasm] + H+ [periplasm] ⇌ D-Fructuronate [cytosol] + H+ [cytosol]

516. D-Fructose diffusion extracellular to periplasm (FRUtex)
   D-Fructose [extracellular space] ⇌ D-Fructose [periplasm]

517. D-fructose transport via PEP:Pyr PTS, periplasmatic (FRUptspp)
   D-Fructose [periplasm] + Phosphoenolpyruvate [cytosol] → D-Fructose 1-phosphate [cytosol] + Pyruvate [cytosol]

518. L-Fucose 1-phosphate diffusion extracellular to periplasm (FUC1P_Ltex)
   L-Fucose 1-phosphate [extracellular space] ⇌ L-Fucose 1-phosphate [periplasm]

519. Fucose 1-phosphate transport via phosphate antiport, periplasmatic (F1PPtpp)
   L-Fucose 1-phosphate [periplasm] + 2 phosphate [cytosol] ⇌ L-Fucose 1-phosphate [cytosol] + 2 phosphate [periplasm]

520. Fumarate diffusion extracellular to periplasm (FUMtex)
   Fumarate [extracellular space] ⇌ Fumarate [periplasm]

521. Fumarate transport via proton symport (2 H), periplasmatic (FUMt2_2pp)
   Fumarate [periplasm] + 2 H+ [periplasm] → Fumarate [cytosol] + 2 H+ [cytosol]

522. Fumarate transport via diffusion, periplasmatic (FUMtpp)
   Fumarate [cytosol] ⇌ Fumarate [periplasm]

523. fumarate irreversible transport via symport, periplasmatic (FUMt2pp)
   Fumarate [periplasm] + H+ [periplasm] → Fumarate [cytosol] + H+ [cytosol]

524. fluvstatin-glucuronide diffusion extracellular to periplasm (FVSGLUCtex)
   fluvstatin-glucuronide [extracellular space] ⇌ fluvstatin-glucuronide [periplasm]

525. Glucuronate transport in via proton symport fluvstatin-glucuronide, periplasmatic (FVSGLUCt2pp)
   fluvstatin-glucuronide [periplasm] + H+ [periplasm] → fluvstatin-glucuronide [cytosol] + H+ [cytosol]

526. des-isopropyl-dihydro-fluvastatin-tetranor-glucuronide diffusion extracellular to periplasm (FVSTETGLUtex)
   des-isopropyl-dihydro-fluvastatin-tetranor-glucuronide [extracellular space] ⇌ des-isopropyl-dihydro-fluvastatin-tetranor-glucuronide [periplasm]

527. Glucuronate transport in via proton symport des-isopropyl-dihydro-fluvastatin-tetranor-glucuronide, periplasmatic (FVSTETGLUt2pp)
   des-isopropyl-dihydro-fluvastatin-tetranor-glucuronide [periplasm] + H+ [periplasm] → des-isopropyl-dihydro-fluvastatin-tetranor-glucuronide [cytosol] + H+ [cytosol]

528. beta-glucuronidase reaction product export des-isopropyl-dihydro-fluvastatin-tetranor, periplasmatic (FVSTETtepp)
   des-isopropyl-dihydro-fluvastatin-tetranor [cytosol] → des-isopropyl-dihydro-fluvastatin-tetranor [periplasm]

529. des-isopropyl-dihydro-fluvastatin-tetranor diffusion extracellular to periplasm (FVSTETtex)
   des-isopropyl-dihydro-fluvastatin-tetranor [extracellular space] ⇌ des-isopropyl-dihydro-fluvastatin-tetranor [periplasm]

530. beta-glucuronidase reaction product export fluvastatin, periplasmatic (FVStepp)
   fluvastatin [cytosol] → fluvastatin [periplasm]

531. fluvastatin diffusion extracellular to periplasm (FVStex)
   fluvastatin [extracellular space] ⇌ fluvastatin [periplasm]

532. D-Glucose 6-phosphate diffusion extracellular to periplasm (G6Ptex)
   D-Glucose 6-phosphate [extracellular space] ⇌ D-Glucose 6-phosphate [periplasm]

533. Glucose-6-phosphate transport via phosphate antiport, periplasmatic (G6Pt6_2pp)
   D-Glucose 6-phosphate [periplasm] + 2 phosphate [cytosol] → D-Glucose 6-phosphate [cytosol] + 2 phosphate [periplasm]

534. D-Galactonate diffusion extracellular to periplasm (GALCTN_Dtex)
   D-Galactonate [extracellular space] ⇌ D-Galactonate [periplasm]

535. D-galactonate transport via proton symport, reversible, periplasmatic (GALCTNt2rpp)
   D-Galactonate [periplasm] + H+ [periplasm] ⇌ D-Galactonate [cytosol] + H+ [cytosol]

536. D-Galactarate diffusion extracellular to periplasm (GALCT_Dtex)
   D-Galactarate [extracellular space] ⇌ D-Galactarate [periplasm]

537. galactarate transport in via proton symport, periplasmatic (GALACtpp)
   D-Galactarate [periplasm] + H+ [periplasm] ⇌ D-Galactarate [cytosol] + H+ [cytosol]

538. galactitol diffusion extracellular to periplasm (GALTtex)
   galactitol [extracellular space] ⇌ galactitol [periplasm]

539. Galactitol transport via PEP:Pyr PTS, periplasmatic (GALTptspp)
   galactitol [periplasm] + Phosphoenolpyruvate [cytosol] → Galactitol 1-phosphate [cytosol] + Pyruvate [cytosol]

540. galacturonate transport in via proton symport, periplasmatic (GALURt2rpp)
   D-Galacturonate [cytosol] + H+ [cytosol] ⇌ D-Galacturonate [periplasm] + H+ [periplasm]

541. D-Galacturonate diffusion extracellular to periplasm (GALURtex)
   D-Galacturonate [extracellular space] ⇌ D-Galacturonate [periplasm]

542. D-Galactose diffusion extracellular to periplasm (GALtex)
   D-Galactose [extracellular space] ⇌ D-Galactose [periplasm]

543. D-galactose transport via ABC system, periplasmatic (GALabcpp), EC 3.6.3.17
   ATP [cytosol] + D-Galactose [periplasm] + H2O [cytosol] → ADP [cytosol] + D-Galactose [cytosol] + H+ [cytosol] + phosphate [cytosol]

544. Galactose Transport (Uniport), periplasmatic (GALt1rpp)
   D-Galactose [periplasm] ⇌ D-Galactose [cytosol]

545. D-Galactose Transport via Proton Symport, periplasmatic (GALt2_2ipp)
   D-Galactose [periplasm] + 2 H+ [periplasm] → D-Galactose [cytosol] + 2 H+ [cytosol]

546. D-Glucosamine diffusion extracellular to periplasm (GAMtex)
   D-Glucosamine [extracellular space] ⇌ D-Glucosamine [periplasm]

547. D-glucosamine transport via PEP:Pyr PTS, periplasmatic (GAMptspp)
   D-Glucosamine [periplasm] + Phosphoenolpyruvate [cytosol] → D-Glucosamine 6-phosphate [cytosol] + Pyruvate [cytosol]

548. gamma-butyrobetaine transport, periplasmatic (GBBTNtpp)
   gamma-butyrobetaine [cytosol] → gamma-butyrobetaine [periplasm]

549. glucuronide-conjugate of 3-methoxy-acetaminophen diffusion extracellular to periplasm (GLC3MEACPtex)
   glucuronide-conjugate of 3-methoxy-acetaminophen [extracellular space] ⇌ glucuronide-conjugate of 3-methoxy-acetaminophen [periplasm]

550. Glucuronate transport in via proton symport glucuronide-conjugate of 3-methoxy-acetaminophen, periplasmatic (GLC3MEACPt2pp)
   glucuronide-conjugate of 3-methoxy-acetaminophen [periplasm] + H+ [periplasm] → glucuronide-conjugate of 3-methoxy-acetaminophen [cytosol] + H+ [cytosol]

551. D-gluconate diffusion extracellular to periplasm (GLCNtex)
   D-gluconate [extracellular space] ⇌ D-gluconate [periplasm]

552. D-gluconate transport via proton symport, reversible, periplasmatic (GLCNt2rpp)
   D-gluconate [periplasm] + H+ [periplasm] ⇌ D-gluconate [cytosol] + H+ [cytosol]

553. D-glucarate(2-) diffusion extracellular to periplasm (GLCRtex)
   D-glucarate(2-) [extracellular space] ⇌ D-glucarate(2-) [periplasm]

554. glucarate transport in via proton symport, periplasmatic (GLCRt2pp)
   D-glucarate(2-) [periplasm] + H+ [periplasm] ⇌ D-glucarate(2-) [cytosol] + H+ [cytosol]

555. D-glucuronate diffusion extracellular to periplasm (GLCURtex)
   D-glucuronate [extracellular space] ⇌ D-glucuronate [periplasm]

556. glucuronate transport in via proton symport, periplasmatic (GLCURt2rpp)
   D-glucuronate [periplasm] + H+ [periplasm] ⇌ D-glucuronate [cytosol] + H+ [cytosol]

557. D-glucose diffusion extracellular to periplasm (GLC_Dtex)
   D-glucose [extracellular space] ⇌ D-glucose [periplasm]

558. D-glucose transport via ABC system, periplasmatic (GLCabcpp), EC 3.6.3.17
   ATP [cytosol] + D-glucose [periplasm] + H2O [cytosol] → ADP [cytosol] + D-glucose [cytosol] + H+ [cytosol] + phosphate [cytosol]

559. D-glucose transport via PEP:Pyr PTS, periplasmatic (GLCptspp)
   D-glucose [periplasm] + Phosphoenolpyruvate [cytosol] → D-Glucose 6-phosphate [cytosol] + Pyruvate [cytosol]

560. L-glutamine diffusion extracellular to periplasm (GLN_Ltex)
   L-glutamine [extracellular space] ⇌ L-glutamine [periplasm]

561. L-glutamine transport via ABC system, periplasmatic (GLNabcpp), EC 3.6.3.21
   ATP [cytosol] + L-glutamine [periplasm] + H2O [cytosol] → ADP [cytosol] + L-glutamine [cytosol] + H+ [cytosol] + phosphate [cytosol]

562. L-glutamine reversible transport via proton symport, periplasmatic (GLNt2rpp)
   L-glutamine [periplasm] + H+ [periplasm] ⇌ L-glutamine [cytosol] + H+ [cytosol]

563. Galantamine Glucuronide diffusion extracellular to periplasm (GLTMN_GLCtex)
   Galantamine Glucuronide [extracellular space] ⇌ Galantamine Glucuronide [periplasm]

564. Glucuronate transport in via proton symport Galantamine Glucuronide, periplasmatic (GLTMN_GLCt2pp)
   Galantamine Glucuronide [periplasm] + H+ [periplasm] → Galantamine Glucuronide [cytosol] + H+ [cytosol]

565. beta-glucuronidase reaction product export Galantamine, periplasmatic (GLTMNtepp)
   Galantamine [cytosol] → Galantamine [periplasm]

566. Galantamine diffusion extracellular to periplasm (GLTMNtex)
   Galantamine [extracellular space] ⇌ Galantamine [periplasm]

567. L-glutamate diffusion extracellular to periplasm (GLU_Ltex)
   L-glutamate [extracellular space] ⇌ L-glutamate [periplasm]

568. L-glutamate transport via ABC system, periplasmatic (GLUabcpp), EC 3.6.3.21
   ATP [cytosol] + L-glutamate [periplasm] + H2O [cytosol] → ADP [cytosol] + L-glutamate [cytosol] + H+ [cytosol] + phosphate [cytosol]

569. L-glutamate transport in via proton symport, periplasmatic (GLUt2pp)
   L-glutamate [periplasm] + H+ [periplasm] → L-glutamate [cytosol] + H+ [cytosol]